De Novo Triacylglycerol Biosynthesis TG(i-19:0/i-21:0/a-25:0) (PW165420)

Organism: Bos taurus
Category: Metabolic
Propagated by homology from PW040670

Summary
A triglyceride (TG, triacylglycerol, TAG, or triacylglyceride) is an ester derived from glycerol and three fatty acids. Triglycerides are the main constituents of body fat in humans and other animals, as well as vegetable fat. They are also present in the blood to enable the bidirectional transference of adipose fat and blood glucose from the liver, and are a major component of human skin oils. (Wikipedia) De novo biosynthesis of triglycerides is also known as the phosphatidic acid pathway, and it is mainly associated with the liver and adipose tissue. All membrane-localized enzymes are coloured dark green in the image. First, dihydroxyacetone phosphate (or glycerone phosphate) from glycolysis is used by the cytosolic enzyme glycerol-3-phosphate dehydrogenase [NAD(+)] to synthesize sn-glycerol 3-phosphate. Second, the mitochondrial outer membrane enzyme glycerol-3-phosphate acyltransferase esterifies an acyl-group to the sn-1 position of sn-glycerol 3-phosphate to form 1-acyl-sn-glycerol 3-phosphate (lysophosphatidic acid or LPA). The next three steps are localized to the endoplasmic reticulum membrane. The enzyme 1-acyl-sn-glycerol-3-phosphate acyltransferase converts LPA into phosphatidic acid (1,2-diacyl-sn-glycerol 3-phosphate) by esterifying an acyl-group to the sn-2 position of the glycerol backbone. Next, magnesium-dependent phosphatidate phosphatase catalyzes the conversion of phosphatidic acid into diacylglycerol. Last, the enzyme diacylglycerol O-acyltransferase synthesizes triacylglycerol from diacylglycerol and a fatty acyl-CoA.

Reactions among these elements
1. Dihydroxyacetone phosphate + NADH => Glycerol 3-phosphate + NAD; catalysed by Glycerol-3-phosphate dehydrogenase [NAD(+)], cytoplasmic (GPD1)
2. Isononadecanoyl-CoA + Glycerol 3-phosphate => Coenzyme A + LysoPA(i-19:0/0:0); catalysed by Glycerol-3-phosphate acyltransferase (GNPAT), glycerol-3-phosphate acyltransferase
3. LysoPA(i-19:0/0:0) + Isoheneicosanoyl-CoA => Coenzyme A + PA(i-19:0/i-21:0); catalysed by 1-Acyl-sn-glycerol-3-phosphate acyltransferase (AGPAT1)
4. PA(i-19:0/i-21:0) + Water => DG(i-19:0/i-21:0/0:0) + Phosphate; catalysed by Phosphatidate phosphatase
5. DG(i-19:0/i-21:0/0:0) + Anteisopentacosanoyl-CoA => TG(i-19:0/i-21:0/a-25:0) + Coenzyme A; catalysed by Diacylglycerol O-acyltransferase

Proteins
Glycerol-3-phosphate dehydrogenase [NAD(+)], cytoplasmic (GPD1, Q5EA88)

Metabolites
Anteisopentacosanoyl-CoA; Coenzyme A; DG(i-19:0/i-21:0/0:0); Dihydroxyacetone phosphate; Glycerol 3-phosphate; Hydrogen Ion; Isoheneicosanoyl-CoA; Isononadecanoyl-CoA; LysoPA(i-19:0/0:0); NAD; NADH; PA(i-19:0/i-21:0); Phosphate; TG(i-19:0/i-21:0/a-25:0); Water